De Novo Triacylglycerol Biosynthesis TG(10:0/a-17:0/15:0) (SMP0158781)

Organism: Bos taurus
Category: Metabolite Pathway / Metabolic
Propagated by homology from SMP0031983

Summary
A triglyceride (TG, triacylglycerol, TAG, or triacylglyceride) is an ester derived from glycerol and three fatty acids. Triglycerides are the main constituents of body fat in humans and other animals, as well as vegetable fat. They are also present in the blood to enable the bidirectional transference of adipose fat and blood glucose from the liver, and are a major component of human skin oils. (Wikipedia) De novo biosynthesis of triglycerides is also known as the phosphatidic acid pathway, and it is mainly associated with the liver and adipose tissue. All membrane-localized enzymes are coloured dark green in the image. First, dihydroxyacetone phosphate (or glycerone phosphate) from glycolysis is used by the cytosolic enzyme glycerol-3-phosphate dehydrogenase [NAD(+)] to synthesize sn-glycerol 3-phosphate. Second, the mitochondrial outer membrane enzyme glycerol-3-phosphate acyltransferase esterifies an acyl-group to the sn-1 position of sn-glycerol 3-phosphate to form 1-acyl-sn-glycerol 3-phosphate (lysophosphatidic acid or LPA). The next three steps are localized to the endoplasmic reticulum membrane. The enzyme 1-acyl-sn-glycerol-3-phosphate acyltransferase converts LPA into phosphatidic acid (1,2-diacyl-sn-glycerol 3-phosphate) by esterifying an acyl-group to the sn-2 position of the glycerol backbone. Next, magnesium-dependent phosphatidate phosphatase catalyzes the conversion of phosphatidic acid into diacylglycerol. Last, the enzyme diacylglycerol O-acyltransferase synthesizes triacylglycerol from diacylglycerol and a fatty acyl-CoA.

Proteins
Glycerol-3-phosphate dehydrogenase [NAD(+)], cytoplasmic (GPD1, Q5EA88)

Metabolites
Anteisoheptadecanoyl-CoA; Coenzyme A; Decanoyl-CoA; DG(10:0/a-17:0/0:0); Dihydroxyacetone phosphate; Glycerol 3-phosphate; Hydrogen Ion; LysoPA(10:0/0:0); NAD; NADH; PA(10:0/a-17:0); Pentadecanoyl-CoA; Phosphate; TG(10:0/a-17:0/15:0); Water

Reactions among these elements
1. Dihydroxyacetone phosphate + NADH => Glycerol 3-phosphate + NAD; catalyst: Glycerol-3-phosphate dehydrogenase [NAD(+)], cytoplasmic (GPD1)
2. Decanoyl-CoA + Glycerol 3-phosphate => Coenzyme A + LysoPA(10:0/0:0); catalyst: Glycerol-3-phosphate acyltransferase (GNPAT), glycerol-3-phosphate acyltransferase
3. LysoPA(10:0/0:0) + Anteisoheptadecanoyl-CoA => Coenzyme A + PA(10:0/a-17:0); catalyst: 1-Acyl-sn-glycerol-3-phosphate acyltransferase (AGPAT1)
4. PA(10:0/a-17:0) + Water => DG(10:0/a-17:0/0:0) + Phosphate; catalyst: Phosphatidate phosphatase
5. DG(10:0/a-17:0/0:0) + Pentadecanoyl-CoA => TG(10:0/a-17:0/15:0) + Coenzyme A; catalyst: Diacylglycerol O-acyltransferase

References
PMID 16305752, PMID 16276094, PMID 11860120, PMID 19393038, PMID 11827942, PMID 12077321